Reactions with no subsystem in Lactiplantibacillus plantarum 4_3 (part 1 of 2)
Subsystem of Lactobacillus plantarum 4_3 (Tjmoutinho/Lactobacillus), a genome-scale metabolic model of Lactiplantibacillus plantarum 4_3. It holds 288 reactions and 251 genes.

1. N-Acyl-L-aspartate amidohydrolase (rxn00390_c), EC 3.5.1.15
   H2O + N-Acyl-L-aspartate <=> L-Aspartate + Carboxylic acid  (cytosol)
   Genes: 1382366_._3_._peg_._1768

2. aminopeptidase (rxn12637_c), EC 3.4.13.18
   H2O + gly-asp-L <=> Glycine + L-Aspartate  (cytosol)
   Genes: 1382366_._3_._peg_._101 or 1382366_._3_._peg_._2385

3. Gly-Phe aminopeptidase (rxn12846_c), EC 3.4.11.2
   H2O + Gly-Phe <=> Glycine + L-Phenylalanine  (cytosol)
   Genes: 1382366_._3_._peg_._101 or 1382366_._3_._peg_._2385

4. aminopeptidase (rxn12641_c), EC 3.4.13.18
   H2O + L-alanylglycine <=> Glycine + L-Alanine  (cytosol)
   Genes: 1382366_._3_._peg_._101 or 1382366_._3_._peg_._2385

5. Gly-Try aminopeptidase (rxn12847_c), EC 3.4.11.2
   H2O + Gly-Tyr <=> Glycine + L-Tyrosine  (cytosol)
   Genes: 1382366_._3_._peg_._101 or 1382366_._3_._peg_._2385

6. aminopeptidase (rxn12646_c), EC 3.4.13.18
   H2O + Gly-Gln <=> Glycine + L-Glutamine  (cytosol)
   Genes: 1382366_._3_._peg_._101 or 1382366_._3_._peg_._2385

7. Gly-Cys aminopeptidase (rxn12844_c), EC 3.4.11.2
   H2O + Gly-Cys <=> Glycine + L-Cysteine  (cytosol)
   Genes: 1382366_._3_._peg_._101 or 1382366_._3_._peg_._2385

8. methionyl aminopeptidase (rxn12634_c)
   H2O + gly-glu-L <=> L-Glutamate + Glycine  (cytosol)
   Genes: 1382366_._3_._peg_._101 or 1382366_._3_._peg_._2385

9. 10-Formyltetrahydrofolate:L-glutamate ligase (ADP-forming) (rxn01210_c), EC 6.3.2.12, 6.3.2.17
   ATP + L-Glutamate + 10-Formyltetrahydrofolate => ADP + Phosphate + H+ + 10-Formyl-THF-L-glutamate  (cytosol)
   Genes: (1382366_._3_._peg_._1236 or 1382366_._3_._peg_._367) and (1382366_._3_._peg_._1236 or 1382366_._3_._peg_._367)

10. methionyl aminopeptidase (rxn12640_c)
   H2O + ala-L-glu-L <=> L-Glutamate + L-Alanine  (cytosol)
   Genes: 1382366_._3_._peg_._101 or 1382366_._3_._peg_._2385

11. 4-Hydroxy-L-glutamate:2-oxoglutarate aminotransferase (rxn02339_c), EC 2.6.1.23
   2-Oxoglutarate + 4-Hydroxy-L-glutamate <=> L-Glutamate + 4-Hydroxy-2-oxoglutarate  (cytosol)
   Genes: 1382366_._3_._peg_._1821 or 1382366_._3_._peg_._1822 or 1382366_._3_._peg_._2255 or 1382366_._3_._peg_._2519 or 1382366_._3_._peg_._2768 or 1382366_._3_._peg_._3012 or 1382366_._3_._peg_._3014

12. ATP:L-glutamate 1-phosphotransferase (rxn00181_c), EC 2.7.2.13
   ATP + L-Glutamate + H+ <=> ADP + L-Glutamyl 1-phosphate  (cytosol)
   Genes: 1382366_._3_._peg_._937

13. GramPositiveBiomass auto biomass (bio1)
   41.2914 ATP + 0.00793966 NAD + 0.00793966 NADP + 0.00793966 CoA + 0.00793966 FAD + 0.00793966 Pyridoxal phosphate + 0.00793966 S-Adenosyl-L-methionine + 0.261005 L-Glutamate + 0.00793966 Heme + 0.00793966 Mn2+ + 0.409331 Glycine + 0.00793966 Zn2+ + 0.267561 L-Alanine + 0.0424026 GTP + 0.323695 L-Lysine + 0.148326 L-Aspartate + 0.00793966 GSH + 0.00793966 Sulfate + 0.193398 L-Arginine + 0.0261242 CTP + 0.261005 L-Glutamine + 0.216753 L-Serine + 0.00793966 TPP + 0.00793966 Cu2+ + 0.113498 L-Methionine + 0.0282247 UTP + 0.00793966 Ca2+ + 0.0544956 L-Tryptophan + 0.176189 L-Phenylalanine + 41.257 H+ + 0.11104 L-Tyrosine + 0.056954 L-Cysteine + 0.00793966 Tetrahydrofolate + 0.00793966 Cl- + 0.34746 L-Leucine + 0.0149694 dATP + 0.00793966 Putrescine + 0.0819482 L-Histidine + 0.161028 L-Proline + 0.148326 L-Asparagine + 0.00793966 Co2+ + 0.307716 L-Valine + 0.186842 L-Threonine + 0.00793966 Calomide + 0.00793966 10-Formyltetrahydrofolate + 0.00793966 K+ + 0.00793966 Riboflavin + 0.0119056 dGTP + 0.00793966 Mg + 0.00793966 Spermidine + 0.270429 L-Isoleucine + 0.00793966 5-Methyltetrahydrofolate + 0.0119056 dCTP + 0.0149694 TTP + 0.00793966 Siroheme + 0.00180606 Bactoprenyl diphosphate + 0.00793966 Fe2+ + 0.00793966 fe3 + 0.00180606 tcam + 0.00793966 ACP + 0.00793966 2-Demethylmenaquinone 8 + 0.00793966 Menaquinone 8 + 0.00858713 phosphatidylethanolamine dioctadecanoyl + 0.00858713 Phosphatidylglycerol dioctadecanoyl + 0.00793966 Ubiquinone-8 + 0.00180606 Peptidoglycan polymer (n subunits) + 0.00180606 glycerol teichoic acid (n=45), linked, unsubstituted + 0.00180606 glycerol teichoic acid (n=45), linked, D-ala substituted + 0.00180606 glycerol teichoic acid (n=45), linked, glucose substituted + 0.00858713 Diisoheptadecanoylphosphatidylethanolamine + 0.00858713 Dianteisoheptadecanoylphosphatidylethanolamine + 0.00858713 Diisoheptadecanoylphosphatidylglycerol + 0.00858713 Dianteisoheptadecanoylphosphatidylglycerol + 0.00180606 Stearoyllipoteichoic acid (n=24), linked, unsubstituted + 0.00180606 Isoheptadecanoyllipoteichoic acid (n=24), linked, unsubstituted + 0.00180606 Anteisoheptadecanoyllipoteichoic acid (n=24), linked, unsubstituted + 0.00180606 Stearoyllipoteichoic acid (n=24), linked, glucose substituted + 0.00180606 Isoheptadecanoyllipoteichoic acid (n=24), linked, glucose substituted + 0.00180606 Anteisoheptadecanoyllipoteichoic acid (n=24), linked, glucose substituted + 0.00180606 Stearoyllipoteichoic acid (n=24), linked, N-acetyl-D-glucosamine + 0.00180606 Isoheptadecanoyllipoteichoic acid (n=24), linked, N-acetyl-D-glucosamine + 0.00180606 Anteisoheptadecanoyllipoteichoic acid (n=24), linked, N-acetyl-D-glucosamine + 0.00180606 Stearoyllipoteichoic acid (n=24), linked, D-alanine substituted + 0.00180606 Isoheptadecanoyllipoteichoic acid (n=24), linked, D-alanine substituted + 0.00180606 Anteisoheptadecanoyllipoteichoic acid (n=24), linked, D-alanine substituted + 0.00858713 Stearoylcardiolipin (B. subtilis) + 0.00858713 Isoheptadecanoylcardiolipin (B. subtilis) + 0.00858713 Anteisoheptadecanoylcardiolipin (B. subtilis) + Protein biosynthesis + DNA replication + RNA transcription => 45.354 H2O + 41.257 ADP + 41.2491 Phosphate + 0.184896 PPi + 0.00793966 Dimethylbenzimidazole + 0.00793966 Cobinamide + Biomass + 0.00793966 apo-ACP + 0.00722423 Peptidoglycan polymer (n-1 subunits)  (cytosol)

14. Teichoic acid (glucose substituted) export (rxn10195_c), EC 3.6.3.40
   Prenol-45n teichoic acid-glucose substituted + Peptidoglycan polymer (n-1 subunits) <=> H+ + Undecaprenylphosphate + glycerol teichoic acid (n=45), linked, glucose substituted  (cytosol)
   Genes: 1382366_._3_._peg_._1087 and 1382366_._3_._peg_._1088

15. Teichoic acid (unsubstituted) export (rxn10194_c), EC 3.6.3.40
   Prenol-45n teichoic acid + Peptidoglycan polymer (n-1 subunits) <=> H+ + Undecaprenylphosphate + glycerol teichoic acid (n=45), linked, unsubstituted  (cytosol)
   Genes: 1382366_._3_._peg_._1087 and 1382366_._3_._peg_._1088

16. Teichoic acid (D-alanine substituted) export (rxn10196_c), EC 3.6.3.40
   Prenol-45n teichoic acid-alanine substituted + Peptidoglycan polymer (n-1 subunits) <=> H+ + Undecaprenylphosphate + glycerol teichoic acid (n=45), linked, D-ala substituted  (cytosol)
   Genes: 1382366_._3_._peg_._1087 and 1382366_._3_._peg_._1088

17. Peptidoglycan subunit synthesis (rxn10199_c)
   Undecaprenyl-diphospho-N-acetylmuramoyl--N-acetylglucosamine-L-ala-D-glu-meso-2-6-diaminopimeloyl-D-ala-D-ala + Peptidoglycan polymer (n-1 subunits) <=> Bactoprenyl diphosphate + Peptidoglycan polymer (n subunits)  (cytosol)
   Genes: 1382366_._3_._peg_._2243 or 1382366_._3_._peg_._3017

18. methionyl aminopeptidase (rxn12644_c)
   H2O + ala-L-Thr-L <=> L-Alanine + L-Threonine  (cytosol)
   Genes: 1382366_._3_._peg_._101 or 1382366_._3_._peg_._2385

19. aminopeptidase (rxn12639_c), EC 3.4.13.18
   H2O + Ala-Gln <=> L-Alanine + L-Glutamine  (cytosol)
   Genes: 1382366_._3_._peg_._101 or 1382366_._3_._peg_._2385

20. aminopeptidase (rxn12633_c), EC 3.4.13.18
   H2O + ala-L-asp-L <=> L-Alanine + L-Aspartate  (cytosol)
   Genes: 1382366_._3_._peg_._101 or 1382366_._3_._peg_._2385

21. aminopeptidase (rxn12642_c), EC 3.4.13.18
   H2O + Ala-His <=> L-Alanine + L-Histidine  (cytosol)
   Genes: 1382366_._3_._peg_._101 or 1382366_._3_._peg_._2385

22. methionyl aminopeptidase (rxn12636_c)
   H2O + H+ + met-L-ala-L <=> L-Alanine + L-Methionine  (cytosol)
   Genes: 1382366_._3_._peg_._101 or 1382366_._3_._peg_._2385

23. aminopeptidase (rxn12635_c), EC 3.4.13.18
   H2O + Gly-Met <=> Glycine + L-Methionine  (cytosol)
   Genes: 1382366_._3_._peg_._101 or 1382366_._3_._peg_._2385

24. Gly-Leu aminopeptidase (rxn12845_c), EC 3.4.11.2
   H2O + Gly-Leu <=> Glycine + L-Leucine  (cytosol)
   Genes: 1382366_._3_._peg_._101 or 1382366_._3_._peg_._2385

25. Glycodeoxycholate amidohydrolase (rxn03094_c), EC 3.5.1.24
   H2O + Glycodeoxycholate <=> Glycine + Deoxycholate  (cytosol)
   Genes: 1382366_._3_._peg_._2045

26. methionyl aminopeptidase (rxn12645_c)
   H2O + gly-asn-L <=> Glycine + L-Asparagine  (cytosol)
   Genes: 1382366_._3_._peg_._101 or 1382366_._3_._peg_._2385

27. Taurodeoxycholate amidohydrolase (rxn03095_c), EC 3.5.1.24
   H2O + Taurodeoxycholate <=> Taurine + Deoxycholate  (cytosol)
   Genes: 1382366_._3_._peg_._2045

28. L-Histidinol:NAD+ oxidoreductase (rxn00859_c), EC 1.1.1.23
   H2O + 2 NAD + L-Histidinol <=> 2 NADH + 3 H+ + L-Histidine  (cytosol)
   Genes: 1382366_._3_._peg_._1732

29. thiazole phosphate synthesis (rxn09310_c)
   ATP + L-Tyrosine + L-Cysteine + 1-deoxy-D-xylulose5-phosphate => H2O + CO2 + PPi + AMP + L-Alanine + 2 H+ + 4-Methyl-5--2-phosphoethyl-thiazole + 4-Hydroxy-benzylalcohol  (cytosol)
   Genes: 1382366_._3_._peg_._2892

30. O-Succinyl-L-homoserine succinate-lyase (adding cysteine) (rxn01816_c), EC 2.5.1.48
   Succinate + H+ + Cystathionine <=> L-Cysteine + O-Succinyl-L-homoserine  (cytosol)
   Genes: 1382366_._3_._peg_._1784

31. O-Acylcarnitine acylhydrolase (rxn06062_c), EC 3.1.1.28
   H2O + O-Acylcarnitine <=> Carboxylic acid + H+ + Carnitine  (cytosol)
   Genes: 1382366_._3_._peg_._2856

32. rxn07056 (rxn07056_c), EC 3.5.1.1, 3.5.1.12, 3.5.1.19
   H2O + Amide <=> NH3 + Carboxylic acid  (cytosol)
   Genes: 1382366_._3_._peg_._1743 or 1382366_._3_._peg_._447 or 1382366_._3_._peg_._47 or 1382366_._3_._peg_._500

33. palmitoyl-lipoteichoic acid synthesis (n=24), linked, glucose substituted (rxn10298_c), EC 2.4.1.52
   24 UDP-glucose + Palmitoyllipoteichoic acid (n=24), linked, unsubstituted <=> 24 UDP + Palmitoyllipoteichoic acid (n=24), linked, glucose substituted  (cytosol)
   Genes: 1382366_._3_._peg_._2929 or 1382366_._3_._peg_._2936 or 1382366_._3_._peg_._2937 or 1382366_._3_._peg_._2938 or 1382366_._3_._peg_._2939

34. [Acyl-carrier-protein] acetyltransferase (rxn05457_c)
   CoA + Myristoyl-ACP <=> Myristoyl-CoA + ACP  (cytosol)
   Genes: 1382366_._3_._peg_._2316

35. stearyl-ACP:[acyl-carrier-protein] transferase (rxn05459_c), EC 2.3.1.3
   CoA + H+ + Octodecanoyl-ACP <=> strcoa + ACP  (cytosol)
   Genes: 1382366_._3_._peg_._2316

36. 13-methyl-tetra-decanoyl-ACP:[acyl-carrier-protein] transferase (rxn05453_c), EC 2.3.1.0
   CoA + 2 H+ + 13-methyl-tetra-decanoyl-ACP <=> fa3coa + ACP  (cytosol)
   Genes: 1382366_._3_._peg_._2316

37. 2-methylbutanoyl-CoA:[acyl-carrier-protein] transferase (rxn05358_c), EC 2.3.1.0
   2-Methylbutyryl-CoA + ACP <=> CoA + H+ + 2-methylbutyryl-ACP  (cytosol)
   Genes: 1382366_._3_._peg_._2316

38. 4-methyl-3-oxo-hexanoyl-ACP:malonyl-[acyl-carrier-protein] C-acyltransferase (decarboxylating) (rxn05359_c), EC 2.3.1.0
   Malonyl-acyl-carrierprotein- + 2-methylbutyryl-ACP => CO2 + ACP + 4-methyl-3-oxo-hexanoyl-ACP  (cytosol)
   Genes: (1382366_._3_._peg_._1508 or 1382366_._3_._peg_._2318) and 1382366_._3_._peg_._2314

39. 2-methylpropionyl-CoA:[acyl-carrier-protein] transferase (rxn05408_c), EC 2.3.1.0
   Isobutyryl-CoA + ACP <=> CoA + H+ + isobutyryl-ACP  (cytosol)
   Genes: 1382366_._3_._peg_._2316

40. 2-methylpropionyl-ACP:malonyl-[acyl-carrier-protein] C-acyltransferase (decarboxylating) (rxn05409_c), EC 2.3.1.0
   Malonyl-acyl-carrierprotein- + isobutyryl-ACP => CO2 + ACP + 4-methyl-3-oxo-pentanoyl-ACP  (cytosol)
   Genes: (1382366_._3_._peg_._1508 or 1382366_._3_._peg_._2318) and 1382366_._3_._peg_._2314

41. 14-methyl-hexa-decanoyl-ACP:[acyl-carrier-protein] transferase (rxn05452_c), EC 2.3.1.0
   CoA + 2 H+ + 14-methyl-hexa-decanoyl-ACP <=> fa12coa + ACP  (cytosol)
   Genes: 1382366_._3_._peg_._2316

42. anteisoheptadecanoyl-1-acylglycerol-3-phosphate O-acyltransferase (rxn10215_c), EC 2.3.1.51
   fa12coa + 1-anteisoheptadecanoyl-sn-glycerol 3-phosphate => CoA + H+ + 1,2-dianteisoheptadecanoyl-sn-glycerol 3-phosphate  (cytosol)

43. anteisoheptadecanoyl-phosphatidate cytidylyltransferase (rxn10221_c), EC 2.7.7.41
   CTP + 1,2-dianteisoheptadecanoyl-sn-glycerol 3-phosphate <=> PPi + H+ + CDP-1,2-dianteisoheptadecanoylglycerol  (cytosol)
   Genes: 1382366_._3_._peg_._2003

44. anteisoheptadecanoyl-CDPdiacylglycerol:sn-glycerol-3-phosphate 3-phosphatidyltransferase (rxn10260_c), EC 2.7.8.5
   Glycerol-3-phosphate + CDP-1,2-dianteisoheptadecanoylglycerol <=> CMP + Dianteisoheptadecanoylphosphatidylglycerophosphate  (cytosol)
   Genes: 1382366_._3_._peg_._1221

45. anteisoheptadecanoyl-Phosphatidylglycerophosphate phosphohydrolase (rxn10266_c), EC 3.1.3.27
   H2O + Dianteisoheptadecanoylphosphatidylglycerophosphate => Phosphate + H+ + Dianteisoheptadecanoylphosphatidylglycerol  (cytosol)

46. anteisoheptadecanoyl-cardiolipin synthase (rxn10338_c)
   2 Dianteisoheptadecanoylphosphatidylglycerol => Glycerol + Anteisoheptadecanoylcardiolipin (B. subtilis)  (cytosol)

47. Glycerophosphodiester phosphodiesterase (Glycerophosphoglycerol) (rxn08669_c), EC 3.1.4.46
   H2O + Glycerophosphoglycerol <=> H+ + Glycerol-3-phosphate + Glycerol  (cytosol)
   Genes: 1382366_._3_._peg_._1750 or 1382366_._3_._peg_._2400 or 1382366_._3_._peg_._2953

48. isopentadecanoyl-CDPdiacylglycerol:sn-glycerol-3-phosphate 3-phosphatidyltransferase (rxn10262_c), EC 2.7.8.5
   Glycerol-3-phosphate + CDP-1,2-diisopentadecanoylglycerol <=> CMP + Diisopentadecanoylphosphatidylglycerophosphate  (cytosol)
   Genes: 1382366_._3_._peg_._1221

49. anteisopentadecanoyl-CDPdiacylglycerol:sn-glycerol-3-phosphate 3-phosphatidyltransferase (rxn10263_c), EC 2.7.8.5
   Glycerol-3-phosphate + CDP-1,2-dianteisopentadecanoylglycerol <=> CMP + Dianteisopentadecanoylphosphatidylglycerophosphate  (cytosol)
   Genes: 1382366_._3_._peg_._1221

50. Phosphatidylglycerol synthase (n-C16:0) (rxn09111_c), EC 2.7.8.5
   Glycerol-3-phosphate + CDP-1,2-dihexadecanoylglycerol <=> CMP + Phosphatidylglycerophosphate dihexadecanoyl  (cytosol)
   Genes: 1382366_._3_._peg_._1221

51. Phosphatidylglycerol synthase (n-C18:1) (rxn09114_c), EC 2.7.8.5
   Glycerol-3-phosphate + CDP-1,2-dioctadec-11-enoylglycerol <=> CMP + Phosphatidylglycerophosphate dioctadec-11-enoyl  (cytosol)
   Genes: 1382366_._3_._peg_._1221

52. isohexadecanoyl-CDPdiacylglycerol:sn-glycerol-3-phosphate 3-phosphatidyltransferase (rxn10264_c), EC 2.7.8.5
   Glycerol-3-phosphate + CDP-1,2-diisohexadecanoylglycerol <=> CMP + Diisohexadecanoylphosphatidylglycerophosphate  (cytosol)
   Genes: 1382366_._3_._peg_._1221

53. Phosphatidylglycerol synthase (n-C18:0) (rxn09113_c), EC 2.7.8.5
   Glycerol-3-phosphate + CDP-1,2-dioctadecanoylglycerol <=> CMP + Phosphatidylglycerophosphate dioctadecanoyl  (cytosol)
   Genes: 1382366_._3_._peg_._1221

54. Phosphatidylglycerol synthase (n-C14:1) (rxn09110_c), EC 2.7.8.5
   Glycerol-3-phosphate + CDP-1,2-ditetradec-7-enoylglycerol <=> CMP + Phosphatidylglycerophosphate ditetradec-7-enoyl  (cytosol)
   Genes: 1382366_._3_._peg_._1221

55. Phosphatidylglycerol synthase (n-C14:0) (rxn09109_c), EC 2.7.8.5
   Glycerol-3-phosphate + CDP-1,2-ditetradecanoylglycerol <=> CMP + Phosphatidylglycerophosphate ditetradecanoyl  (cytosol)
   Genes: 1382366_._3_._peg_._1221

56. isoheptadecanoyl-CDPdiacylglycerol:sn-glycerol-3-phosphate 3-phosphatidyltransferase (rxn10259_c), EC 2.7.8.5
   Glycerol-3-phosphate + CDP-1,2-diisoheptadecanoylglycerol <=> CMP + Diisoheptadecanoylphosphatidylglycerophosphate  (cytosol)
   Genes: 1382366_._3_._peg_._1221

57. isoheptadecanoyl-Phosphatidylglycerophosphate phosphohydrolase (rxn10265_c), EC 3.1.3.27
   H2O + Diisoheptadecanoylphosphatidylglycerophosphate => Phosphate + H+ + Diisoheptadecanoylphosphatidylglycerol  (cytosol)

58. isoheptadecanoyl-cardiolipin synthase (rxn10337_c)
   2 Diisoheptadecanoylphosphatidylglycerol => Glycerol + Isoheptadecanoylcardiolipin (B. subtilis)  (cytosol)

59. isotetradecanoyl-CDPdiacylglycerol:sn-glycerol-3-phosphate 3-phosphatidyltransferase (rxn10261_c), EC 2.7.8.5
   Glycerol-3-phosphate + CDP-1,2-diisotetradecanoylglycerol <=> CMP + Diisotetradecanoylphosphatidylglycerophosphate  (cytosol)
   Genes: 1382366_._3_._peg_._1221

60. Phosphatidylglycerol synthase (n-C12:0) (rxn09108_c), EC 2.7.8.5
   Glycerol-3-phosphate + CDP-1,2-didodecanoylglycerol <=> CMP + Phosphatidylglycerophosphate didodecanoyl  (cytosol)
   Genes: 1382366_._3_._peg_._1221

61. Phosphatidylglycerol synthase (n-C16:1) (rxn09112_c), EC 2.7.8.5
   Glycerol-3-phosphate + CDP-1,2-dihexadec-9-enoylglycerol <=> CMP + Phosphatidylglycerophosphate dihexadec-9-enoyl  (cytosol)
   Genes: 1382366_._3_._peg_._1221

62. anteisoheptadecanoyl-glycerol-3-phosphate O-acyltransferase (rxn10206_c), EC 2.3.1.15
   Glycerol-3-phosphate + fa12coa => CoA + 1-anteisoheptadecanoyl-sn-glycerol 3-phosphate  (cytosol)

63. isoheptadecanoyl-glycerol-3-phosphate O-acyltransferase (rxn10205_c), EC 2.3.1.15
   Glycerol-3-phosphate + fa11coa => CoA + 1-isoheptadecanoyl-sn-glycerol 3-phosphate  (cytosol)

64. isoheptadecanoyl-1-acylglycerol-3-phosphate O-acyltransferase (rxn10214_c), EC 2.3.1.51
   fa11coa + 1-isoheptadecanoyl-sn-glycerol 3-phosphate => CoA + H+ + 1,2-diisoheptadecanoyl-sn-glycerol 3-phosphate  (cytosol)

65. isoheptadecanoyl-phosphatidate cytidylyltransferase (rxn10220_c), EC 2.7.7.41
   CTP + 1,2-diisoheptadecanoyl-sn-glycerol 3-phosphate <=> PPi + H+ + CDP-1,2-diisoheptadecanoylglycerol  (cytosol)
   Genes: 1382366_._3_._peg_._2003

66. isoheptadecanoyl-CDPdiacylglycerol-serine O-phosphatidyltransferase (rxn10226_c), EC 2.7.8.8
   L-Serine + CDP-1,2-diisoheptadecanoylglycerol => CMP + 2 H+ + Diisoheptadecanoylphosphatidylserine  (cytosol)

67. isoheptadecanoyl-phosphatidylserine decarboxylase (rxn10232_c), EC 4.1.1.65
   2 H+ + Diisoheptadecanoylphosphatidylserine => CO2 + Diisoheptadecanoylphosphatidylethanolamine  (cytosol)

68. isoheptadecanoyl-phosphatidic acid phosphatase (rxn10238_c), EC 3.1.3.4
   H2O + 1,2-diisoheptadecanoyl-sn-glycerol 3-phosphate => Phosphate + H+ + 1,2-Diisoheptadecanoyl-sn-glycerol  (cytosol)

69. isoheptadecanoyl-UDP-glucosyltransferase (monoglucosyl) (rxn10283_c)
   UDP-glucose + 1,2-Diisoheptadecanoyl-sn-glycerol => UDP + Monoglucosyl-1,2 diisoheptadecanoylglycerol  (cytosol)

70. isoheptadecanoyl-UDP-glucosyltransferase (diglucosyl) (rxn10274_c)
   UDP-glucose + Monoglucosyl-1,2 diisoheptadecanoylglycerol => UDP + Diglucosyl-1,2 diisoheptadecanoylglycerol  (cytosol)

71. isoheptadecanoyl-lipoteichoic acid synthesis (n=24), linked, unsubstituted (rxn10292_c), EC 2.7.8.12
   24 CDPglycerol + Diglucosyl-1,2 diisoheptadecanoylglycerol => 24 CMP + 24 H+ + Isoheptadecanoyllipoteichoic acid (n=24), linked, unsubstituted  (cytosol)

72. isoheptadecanoyl-lipoteichoic acid synthesis (n=24), linked, glucose substituted (rxn10301_c), EC 2.4.1.52
   24 UDP-glucose + Isoheptadecanoyllipoteichoic acid (n=24), linked, unsubstituted <=> 24 UDP + Isoheptadecanoyllipoteichoic acid (n=24), linked, glucose substituted  (cytosol)
   Genes: 1382366_._3_._peg_._2929 or 1382366_._3_._peg_._2936 or 1382366_._3_._peg_._2937 or 1382366_._3_._peg_._2938 or 1382366_._3_._peg_._2939

73. isoheptadecanoyl-lipoteichoic acid synthesis (n=24), unlinked, D-alanine substituted (rxn10319_c)
   24 ATP + 24 D-Alanine + Isoheptadecanoyllipoteichoic acid (n=24), linked, unsubstituted => 24 PPi + 24 AMP + 48 H+ + Isoheptadecanoyllipoteichoic acid (n=24), linked, D-alanine substituted  (cytosol)
   Genes: 1382366_._3_._peg_._2033

74. isoheptadecanoyl-lipoteichoic acid synthesis (n=24), linked, N-acetylglucosamine substituted (rxn10310_c), EC 2.7.8.-
   24 UDP-N-acetylglucosamine + Isoheptadecanoyllipoteichoic acid (n=24), linked, unsubstituted => 24 UDP + Isoheptadecanoyllipoteichoic acid (n=24), linked, N-acetyl-D-glucosamine  (cytosol)

75. Lysophospholipase L2 (2-acylglycerophosphotidate, n-C18:0) (rxn08822_c), EC 3.1.1.5
   2 H+ + Glycerol-3-phosphate + ocdca => H2O + 2-octadecanoyl-sn-glycerol 3-phosphate  (cytosol)

76. Phospholipase A1 (phosphatidate, n-C18:0) (periplasm) (rxn09128_c), EC 3.1.1.32
   H+ + ocdca + 2-octadecanoyl-sn-glycerol 3-phosphate => H2O + 1,2-dioctadecanoyl-sn-glycerol 3-phosphate  (cytosol)

77. CDP-diacylglycerol synthetase (n-C18:0) (rxn08311_c), EC 2.7.7.41
   CTP + 1,2-dioctadecanoyl-sn-glycerol 3-phosphate <=> PPi + H+ + CDP-1,2-dioctadecanoylglycerol  (cytosol)
   Genes: 1382366_._3_._peg_._2003

78. Phosphatidate phosphatase (n-C18:0) (rxn09067_c), EC 3.1.3.4
   H2O + 1,2-dioctadecanoyl-sn-glycerol 3-phosphate => Phosphate + H+ + 1,2-Diacyl-sn-glycerol dioctadecanoyl  (cytosol)

79. stearoyl-UDP-glucosyltransferase (monoglucosyl) (rxn10282_c)
   UDP-glucose + 1,2-Diacyl-sn-glycerol dioctadecanoyl => UDP + Monoglucosyl-1,2 distearoylglycerol  (cytosol)

80. stearoyl-UDP-glucosyltransferase (diglucosyl) (rxn10273_c)
   UDP-glucose + Monoglucosyl-1,2 distearoylglycerol => UDP + Diglucosyl-1,2 distearoylglycerol  (cytosol)

81. stearoyl-lipoteichoic acid synthesis (n=24), linked, unsubstituted (rxn10291_c), EC 2.7.8.12
   24 CDPglycerol + Diglucosyl-1,2 distearoylglycerol => 24 CMP + 24 H+ + Stearoyllipoteichoic acid (n=24), linked, unsubstituted  (cytosol)

82. stearoyl-lipoteichoic acid synthesis (n=24), linked, glucose substituted (rxn10300_c), EC 2.4.1.52
   24 UDP-glucose + Stearoyllipoteichoic acid (n=24), linked, unsubstituted <=> 24 UDP + Stearoyllipoteichoic acid (n=24), linked, glucose substituted  (cytosol)
   Genes: 1382366_._3_._peg_._2929 or 1382366_._3_._peg_._2936 or 1382366_._3_._peg_._2937 or 1382366_._3_._peg_._2938 or 1382366_._3_._peg_._2939

83. stearoyl-lipoteichoic acid synthesis (n=24), unlinked, D-alanine substituted (rxn10318_c)
   24 ATP + 24 D-Alanine + Stearoyllipoteichoic acid (n=24), linked, unsubstituted => 24 PPi + 24 AMP + 48 H+ + Stearoyllipoteichoic acid (n=24), linked, D-alanine substituted  (cytosol)
   Genes: 1382366_._3_._peg_._2033

84. stearoyl-lipoteichoic acid synthesis (n=24), linked, N-acetylglucosamine substituted (rxn10309_c), EC 2.7.8.-
   24 UDP-N-acetylglucosamine + Stearoyllipoteichoic acid (n=24), linked, unsubstituted => 24 UDP + Stearoyllipoteichoic acid (n=24), linked, N-acetyl-D-glucosamine  (cytosol)

85. anteisoheptadecanoyl-CDPdiacylglycerol-serine O-phosphatidyltransferase (rxn10227_c), EC 2.7.8.8
   L-Serine + CDP-1,2-dianteisoheptadecanoylglycerol => CMP + 2 H+ + Dianteisoheptadecanoylphosphatidylserine  (cytosol)

86. anteisoheptadecanoyl-phosphatidylserine decarboxylase (rxn10233_c), EC 4.1.1.65
   2 H+ + Dianteisoheptadecanoylphosphatidylserine => CO2 + Dianteisoheptadecanoylphosphatidylethanolamine  (cytosol)

87. anteisoheptadecanoyl-phosphatidic acid phosphatase (rxn10239_c), EC 3.1.3.4
   H2O + 1,2-dianteisoheptadecanoyl-sn-glycerol 3-phosphate => Phosphate + H+ + 1,2-Dianteisoheptadecanoyl-sn-glycerol  (cytosol)

88. anteisoheptadecanoyl-UDP-glucosyltransferase (monoglucosyl) (rxn10284_c)
   UDP-glucose + 1,2-Dianteisoheptadecanoyl-sn-glycerol => UDP + Monoglucosyl-1,2 dianteisoheptadecanoylglycerol  (cytosol)

89. anteisoheptadecanoyl-UDP-glucosyltransferase (diglucosyl) (rxn10275_c)
   UDP-glucose + Monoglucosyl-1,2 dianteisoheptadecanoylglycerol => UDP + Diglucosyl-1,2 dianteisoheptadecanoylglycerol  (cytosol)

90. anteisoheptadecanoyl-lipoteichoic acid synthesis (n=24), linked, unsubstituted (rxn10293_c), EC 2.7.8.12
   24 CDPglycerol + Diglucosyl-1,2 dianteisoheptadecanoylglycerol => 24 CMP + 24 H+ + Anteisoheptadecanoyllipoteichoic acid (n=24), linked, unsubstituted  (cytosol)

91. anteisoheptadecanoyl-lipoteichoic acid synthesis (n=24), linked, glucose substituted (rxn10302_c), EC 2.4.1.52
   24 UDP-glucose + Anteisoheptadecanoyllipoteichoic acid (n=24), linked, unsubstituted <=> 24 UDP + Anteisoheptadecanoyllipoteichoic acid (n=24), linked, glucose substituted  (cytosol)
   Genes: 1382366_._3_._peg_._2929 or 1382366_._3_._peg_._2936 or 1382366_._3_._peg_._2937 or 1382366_._3_._peg_._2938 or 1382366_._3_._peg_._2939

92. anteisoheptadecanoyl-lipoteichoic acid synthesis (n=24), unlinked, D-alanine substituted (rxn10320_c)
   24 ATP + 24 D-Alanine + Anteisoheptadecanoyllipoteichoic acid (n=24), linked, unsubstituted => 24 PPi + 24 AMP + 48 H+ + Anteisoheptadecanoyllipoteichoic acid (n=24), linked, D-alanine substituted  (cytosol)
   Genes: 1382366_._3_._peg_._2033

93. anteisoheptadecanoyl-lipoteichoic acid synthesis (n=24), linked, N-acetylglucosamine substituted (rxn10311_c), EC 2.7.8.-
   24 UDP-N-acetylglucosamine + Anteisoheptadecanoyllipoteichoic acid (n=24), linked, unsubstituted => 24 UDP + Anteisoheptadecanoyllipoteichoic acid (n=24), linked, N-acetyl-D-glucosamine  (cytosol)

94. 12-methyl-tetra-decanoyl-ACP:[acyl-carrier-protein] transferase (rxn05451_c), EC 2.3.1.0
   CoA + 2 H+ + 12-methyl-tetra-decanoyl-ACP <=> fa4coa + ACP  (cytosol)
   Genes: 1382366_._3_._peg_._2316

95. 12-methyl-tridecanoyl-ACP:[acyl-carrier-protein] transferase (rxn05455_c), EC 2.3.1.0
   CoA + 2 H+ + 12-methyl-tridecanoyl-ACP <=> fa1coa + ACP  (cytosol)
   Genes: 1382366_._3_._peg_._2316

96. 15-methyl-hexa-decanoyl-ACP:[acyl-carrier-protein] transferase (rxn05454_c), EC 2.3.1.0
   CoA + 2 H+ + 15-methyl-hexa-decanoyl-ACP <=> fa11coa + ACP  (cytosol)
   Genes: 1382366_._3_._peg_._2316

97. 14-methyl-pentadecanoyl-ACP:[acyl-carrier-protein] transferase (rxn05456_c), EC 2.3.1.0
   CoA + 2 H+ + 14-methyl-pentadecanoyl-ACP <=> fa6coa + ACP  (cytosol)
   Genes: 1382366_._3_._peg_._2316

98. 3-methylbutanoyl-CoA:[acyl-carrier-protein] transferase (rxn05383_c), EC 2.3.1.0
   Isovaleryl-CoA + ACP <=> CoA + H+ + isovaleryl-ACP  (cytosol)
   Genes: 1382366_._3_._peg_._2316

99. 3-methylbutanoyl-ACP:malonyl-[acyl-carrier-protein] C-acyltransferase (decarboxylating) (rxn05384_c), EC 2.3.1.0
   Malonyl-acyl-carrierprotein- + isovaleryl-ACP => CO2 + ACP + 5-methyl-3-oxo-hexanoyl-ACP  (cytosol)
   Genes: (1382366_._3_._peg_._1508 or 1382366_._3_._peg_._2318) and 1382366_._3_._peg_._2314

100. 5-methyl-3-oxo-hexanoyl-ACP:NADP+ oxidoreductase (rxn05385_c), EC 1.1.1.0
   NADPH + H+ + 5-methyl-3-oxo-hexanoyl-ACP => NADP + 5-methyl-3-hydroxy-hexanoyl-ACP  (cytosol)

101. 5-methyl-3-hydroxy-hexanoyl-ACP hydro-lyase (rxn05386_c), EC 4.2.1.0
   5-methyl-3-hydroxy-hexanoyl-ACP => H2O + 5-methyl-trans-hex-2-enoyl-ACP  (cytosol)

102. 5-methyl-trans-hex-2-enoyl-ACP:NAD+ oxidoreductase (A-specific) (rxn05439_c), EC 1.3.1.0
   NADH + H+ + 5-methyl-trans-hex-2-enoyl-ACP => NAD + 5-methyl-hexanoyl-ACP  (cytosol)
   Genes: 1382366_._3_._peg_._2308

103. 5-methyl-hexanoyl-ACP:malonyl-[acyl-carrier-protein] C-acyltransferase (decarboxylating) (rxn05388_c), EC 2.3.1.0
   Malonyl-acyl-carrierprotein- + 5-methyl-hexanoyl-ACP => CO2 + ACP + 7-methyl-3-oxo-octanoyl-ACP  (cytosol)
   Genes: (1382366_._3_._peg_._1508 or 1382366_._3_._peg_._2318) and 1382366_._3_._peg_._2314

104. 7-methyl-3-oxo-octanoyl-ACP:NADP+ oxidoreductase (rxn05389_c), EC 1.1.1.0
   NADPH + H+ + 7-methyl-3-oxo-octanoyl-ACP => NADP + 7-methyl-3-hydroxy-octanoyl-ACP  (cytosol)

105. 7-methyl-3-hydroxy-octanoyl-ACP hydro-lyase (rxn05390_c), EC 4.2.1.0
   7-methyl-3-hydroxy-octanoyl-ACP => H2O + 7-methyl-trans-oct-2-enoyl-ACP  (cytosol)

106. 7-methyl-trans-oct-2-enoyl-ACP:NAD+ oxidoreductase (A-specific) (rxn05440_c), EC 1.3.1.0
   NADH + H+ + 7-methyl-trans-oct-2-enoyl-ACP => NAD + 7-methyl-octanoyl-ACP  (cytosol)
   Genes: 1382366_._3_._peg_._2308

107. 7-methyl-octanoyl-ACP:malonyl-[acyl-carrier-protein] C-acyltransferase (decarboxylating) (rxn05392_c), EC 2.3.1.0
   Malonyl-acyl-carrierprotein- + 7-methyl-octanoyl-ACP => CO2 + ACP + 9-methyl-3-oxo-decanoyl-ACP  (cytosol)
   Genes: (1382366_._3_._peg_._1508 or 1382366_._3_._peg_._2318) and 1382366_._3_._peg_._2314

108. 9-methyl-3-oxo-decanoyl-ACP:NADP+ oxidoreductase (rxn05393_c), EC 1.1.1.0
   NADPH + H+ + 9-methyl-3-oxo-decanoyl-ACP => NADP + 9-methyl-3-hydroxy-decanoyl-ACP  (cytosol)

109. 9-methyl-3-hydroxy-decanoyl-ACP hydro-lyase (rxn05394_c), EC 4.2.1.0
   9-methyl-3-hydroxy-decanoyl-ACP => H2O + 9-methyl-trans-dec-2-enoyl-ACP  (cytosol)

110. 9-methyl-trans-dec-2-enoyl-ACP:NAD+ oxidoreductase (A-specific) (rxn05441_c), EC 1.3.1.0
   NADH + H+ + 9-methyl-trans-dec-2-enoyl-ACP => NAD + 9-methyl-decanoyl-ACP  (cytosol)
   Genes: 1382366_._3_._peg_._2308

111. 9-methyl-decanoyl-ACP:malonyl-[acyl-carrier-protein] C-acyltransferase (decarboxylating) (rxn05396_c), EC 2.3.1.0
   Malonyl-acyl-carrierprotein- + 9-methyl-decanoyl-ACP => CO2 + ACP + 11-methyl-3-oxo-dodecanoyl-ACP  (cytosol)
   Genes: (1382366_._3_._peg_._1508 or 1382366_._3_._peg_._2318) and 1382366_._3_._peg_._2314

112. 11-methyl-3-oxo-dodecanoyl-ACP:NADP+ oxidoreductase (rxn05397_c), EC 1.1.1.0
   NADPH + H+ + 11-methyl-3-oxo-dodecanoyl-ACP => NADP + 11-methyl-3-hydroxy-dodecanoyl-ACP  (cytosol)

113. 11-methyl-3-hydroxy-dodecanoyl-ACP hydro-lyase (rxn05398_c), EC 4.2.1.0
   11-methyl-3-hydroxy-dodecanoyl-ACP => H2O + 11-methyl-trans-dodec-2-enoyl-ACP  (cytosol)

114. 11-methyl-trans-dodec-2-enoyl-ACP:NAD+ oxidoreductase (A-specific) (rxn05442_c), EC 1.3.1.0
   NADH + H+ + 11-methyl-trans-dodec-2-enoyl-ACP => NAD + 11-methyl-dodecanoyl-ACP  (cytosol)
   Genes: 1382366_._3_._peg_._2308

115. 11-methyl-dodecanoyl-ACP:malonyl-[acyl-carrier-protein] C-acyltransferase (decarboxylating) (rxn05400_c), EC 2.3.1.0
   Malonyl-acyl-carrierprotein- + 11-methyl-dodecanoyl-ACP => CO2 + ACP + 13-methyl-3-oxo-tetra-decanoyl-ACP  (cytosol)
   Genes: (1382366_._3_._peg_._1508 or 1382366_._3_._peg_._2318) and 1382366_._3_._peg_._2314

116. 13-methyl-3-oxo-tetra-decanoyl-ACP:NADP+ oxidoreductase (rxn05401_c), EC 1.1.1.0
   NADPH + H+ + 13-methyl-3-oxo-tetra-decanoyl-ACP => NADP + 13-methyl-3-hydroxy-tetra-decanoyl-ACP  (cytosol)

117. 13-methyl-3-hydroxy-tetra-decanoyl-ACP hydro-lyase (rxn05402_c), EC 4.2.1.0
   13-methyl-3-hydroxy-tetra-decanoyl-ACP => H2O + 13-methyl-trans-tetra-dec-2-enoyl-ACP  (cytosol)

118. 13-methyl-trans-tetra-dec-2-enoyl-ACP:NAD+ oxidoreductase (A-specific) (rxn05443_c), EC 1.3.1.0
   NADH + H+ + 13-methyl-trans-tetra-dec-2-enoyl-ACP => NAD + 13-methyl-tetra-decanoyl-ACP  (cytosol)
   Genes: 1382366_._3_._peg_._2308

119. 13-methyl-tetra-decanoyl-ACP:malonyl-[acyl-carrier-protein] C-acyltransferase (decarboxylating) (rxn05404_c), EC 2.3.1.0
   Malonyl-acyl-carrierprotein- + 13-methyl-tetra-decanoyl-ACP => CO2 + ACP + 15-methyl-3-oxo-hexa-decanoyl-ACP  (cytosol)
   Genes: (1382366_._3_._peg_._1508 or 1382366_._3_._peg_._2318) and 1382366_._3_._peg_._2314

120. 15-methyl-3-oxo-hexa-decanoyl-ACP:NADP+ oxidoreductase (rxn05405_c), EC 1.1.1.0
   NADPH + H+ + 15-methyl-3-oxo-hexa-decanoyl-ACP => NADP + 15-methyl-3-hydroxy-hexa-decanoyl-ACP  (cytosol)

121. 15-methyl-3-hydroxy-hexa-decanoyl-ACP hydro-lyase (rxn05406_c), EC 4.2.1.0
   15-methyl-3-hydroxy-hexa-decanoyl-ACP => H2O + 15-methyl-trans-hexa-dec-2-enoyl-ACP  (cytosol)

122. 15-methyl-trans-hexa-dec-2-enoyl-ACP:NAD+ oxidoreductase (A-specific) (rxn05444_c), EC 1.3.1.0
   NADH + H+ + 15-methyl-trans-hexa-dec-2-enoyl-ACP => NAD + 15-methyl-hexa-decanoyl-ACP  (cytosol)
   Genes: 1382366_._3_._peg_._2308

123. 4-methyl-3-oxo-hexanoyl-ACP:NADP+ oxidoreductase (rxn05360_c), EC 1.1.1.0
   NADPH + H+ + 4-methyl-3-oxo-hexanoyl-ACP => NADP + 4-methyl-3-hydroxy-hexanoyl-ACP  (cytosol)

124. 4-methyl-3-hydroxy-hexanoyl-ACP hydro-lyase (rxn05361_c), EC 4.2.1.0
   4-methyl-3-hydroxy-hexanoyl-ACP => H2O + 4-methyl-trans-hex-2-enoyl-ACP  (cytosol)

125. 4-methyl-trans-hex-2-enoyl-ACP:NAD+ oxidoreductase (A-specific) (rxn05433_c), EC 1.3.1.0
   NADH + H+ + 4-methyl-trans-hex-2-enoyl-ACP => NAD + 4-methyl-hexanoyl-ACP  (cytosol)
   Genes: 1382366_._3_._peg_._2308

126. 4-methyl-hexanoyl-ACP:malonyl-[acyl-carrier-protein] C-acyltransferase (decarboxylating) (rxn05363_c), EC 2.3.1.0
   Malonyl-acyl-carrierprotein- + 4-methyl-hexanoyl-ACP => CO2 + ACP + 6-methyl-3-oxo-octanoyl-ACP  (cytosol)
   Genes: (1382366_._3_._peg_._1508 or 1382366_._3_._peg_._2318) and 1382366_._3_._peg_._2314

127. 6-methyl-3-oxo-octanoyl-ACP:NADP+ oxidoreductase (rxn05364_c), EC 1.1.1.0
   NADPH + H+ + 6-methyl-3-oxo-octanoyl-ACP => NADP + 6-methyl-3-hydroxy-octanoyl-ACP  (cytosol)

128. 6-methyl-3-hydroxy-octanoyl-ACP hydro-lyase (rxn05365_c), EC 4.2.1.0
   6-methyl-3-hydroxy-octanoyl-ACP => H2O + 6-methyl-trans-oct-2-enoyl-ACP  (cytosol)

129. 6-methyl-trans-oct-2-enoyl-ACP:NAD+ oxidoreductase (A-specific) (rxn05434_c), EC 1.3.1.0
   NADH + H+ + 6-methyl-trans-oct-2-enoyl-ACP => NAD + 6-methyl-octanoyl-ACP  (cytosol)
   Genes: 1382366_._3_._peg_._2308

130. 6-methyl-octanoyl-ACP:malonyl-[acyl-carrier-protein] C-acyltransferase (decarboxylating) (rxn05367_c), EC 2.3.1.0
   Malonyl-acyl-carrierprotein- + 6-methyl-octanoyl-ACP => CO2 + ACP + 8-methyl-3-oxo-decanoyl-ACP  (cytosol)
   Genes: (1382366_._3_._peg_._1508 or 1382366_._3_._peg_._2318) and 1382366_._3_._peg_._2314

131. 8-methyl-3-oxo-decanoyl-ACP:NADP+ oxidoreductase (rxn05368_c), EC 1.1.1.0
   NADPH + H+ + 8-methyl-3-oxo-decanoyl-ACP => NADP + 8-methyl-3-hydroxy-decanoyl-ACP  (cytosol)

132. 8-methyl-3-hydroxy-decanoyl-ACP hydro-lyase (rxn05369_c), EC 4.2.1.0
   8-methyl-3-hydroxy-decanoyl-ACP => H2O + 8-methyl-trans-dec-2-enoyl-ACP  (cytosol)

133. 8-methyl-trans-dec-2-enoyl-ACP:NAD+ oxidoreductase (A-specific) (rxn05435_c), EC 1.3.1.0
   NADH + H+ + 8-methyl-trans-dec-2-enoyl-ACP => NAD + 8-methyl-decanoyl-ACP  (cytosol)
   Genes: 1382366_._3_._peg_._2308

134. 8-methyl-decanoyl-ACP:malonyl-[acyl-carrier-protein] C-acyltransferase (decarboxylating) (rxn05371_c), EC 2.3.1.0
   Malonyl-acyl-carrierprotein- + 8-methyl-decanoyl-ACP => CO2 + ACP + 10-methyl-3-oxo-dodecanoyl-ACP  (cytosol)
   Genes: (1382366_._3_._peg_._1508 or 1382366_._3_._peg_._2318) and 1382366_._3_._peg_._2314

135. 10-methyl-3-oxo-dodecanoyl-ACP:NADP+ oxidoreductase (rxn05372_c), EC 1.1.1.0
   NADPH + H+ + 10-methyl-3-oxo-dodecanoyl-ACP => NADP + 10-methyl-3-hydroxy-dodecanoyl-ACP  (cytosol)

136. 10-methyl-3-hydroxy-dodecanoyl-ACP hydro-lyase (rxn05373_c), EC 4.2.1.0
   10-methyl-3-hydroxy-dodecanoyl-ACP => H2O + 10-methyl-trans-dodec-2-enoyl-ACP  (cytosol)

137. 10-methyl-trans-dodec-2-enoyl-ACP:NAD+ oxidoreductase (A-specific) (rxn05436_c), EC 1.3.1.0
   NADH + H+ + 10-methyl-trans-dodec-2-enoyl-ACP => NAD + 10-methyl-dodecanoyl-ACP  (cytosol)
   Genes: 1382366_._3_._peg_._2308

138. 10-methyl-dodecanoyl-ACP:malonyl-[acyl-carrier-protein] C-acyltransferase (decarboxylating) (rxn05375_c), EC 2.3.1.0
   Malonyl-acyl-carrierprotein- + 10-methyl-dodecanoyl-ACP => CO2 + ACP + 12-methyl-3-oxo-tetra-decanoyl-ACP  (cytosol)
   Genes: (1382366_._3_._peg_._1508 or 1382366_._3_._peg_._2318) and 1382366_._3_._peg_._2314

139. 12-methyl-3-oxo-tetra-decanoyl-ACP:NADP+ oxidoreductase (rxn05376_c), EC 1.1.1.0
   NADPH + H+ + 12-methyl-3-oxo-tetra-decanoyl-ACP => NADP + 12-methyl-3-hydroxy-tetra-decanoyl-ACP  (cytosol)

140. 12-methyl-3-hydroxy-tetra-decanoyl-ACP hydro-lyase (rxn05377_c), EC 4.2.1.0
   12-methyl-3-hydroxy-tetra-decanoyl-ACP => H2O + 12-methyl-trans-tetra-dec-2-enoyl-ACP  (cytosol)

141. 12-methyl-trans-tetra-dec-2-enoyl-ACP:NAD+ oxidoreductase (A-specific) (rxn05437_c), EC 1.3.1.0
   NADH + H+ + 12-methyl-trans-tetra-dec-2-enoyl-ACP => NAD + 12-methyl-tetra-decanoyl-ACP  (cytosol)
   Genes: 1382366_._3_._peg_._2308

142. 12-methyl-tetra-decanoyl-ACP:malonyl-[acyl-carrier-protein] C-acyltransferase (decarboxylating) (rxn05379_c), EC 2.3.1.0
   Malonyl-acyl-carrierprotein- + 12-methyl-tetra-decanoyl-ACP => CO2 + ACP + 14-methyl-3-oxo-hexa-decanoyl-ACP  (cytosol)
   Genes: (1382366_._3_._peg_._1508 or 1382366_._3_._peg_._2318) and 1382366_._3_._peg_._2314

143. 14-methyl-3-oxo-hexa-decanoyl-ACP:NADP+ oxidoreductase (rxn05380_c), EC 1.1.1.0
   NADPH + H+ + 14-methyl-3-oxo-hexa-decanoyl-ACP => NADP + 14-methyl-3-hydroxy-hexa-decanoyl-ACP  (cytosol)